177416.18 (emmamglass/PATHGENN): Fatty acid elongation
Organism: Francisella tularensis subsp. tularensis SCHU S4
19 reactions and 3 genes.
The model file names no subsystems; reactions are grouped by the subsystem or pathway that their identifiers have in BiGG, VMH, KEGG or MetaCyc, so a group may be only a fragment of its pathway.
The model names genes by KEGG entries, such as ftu:FTT_1530. These are probably homologs, not this organism's own genes.

1. 3-Hydroxyacyl-Coa Dehydrogenase (C16:0) (rxn34739_c), EC 1.1.1.211, 1.1.1.35
   3-Oxopalmitoyl-CoA + NADH + H+ <-> (S)-3-Hydroxyhexadecanoyl-CoA + NAD  (cytosol)
   Genes: ftu:FTT_1530

2. Enoyl-Coa Hydratase (C16:0) (rxn34733_c), EC 4.2.1.17, 4.2.1.74
   (S)-3-Hydroxyhexadecanoyl-CoA <-> H2O + (2E)-Hexadecenoyl-CoA  (cytosol)
   Genes: dex:HWD60_13890

3. 3-Hydroxyacyl-Coa Dehydrogenase (C10:0) (rxn34736_c), EC 1.1.1.211, 1.1.1.35
   3-Oxodecanoyl-CoA + NADH + H+ <-> (S)-Hydroxydecanoyl-CoA + NAD  (cytosol)
   Genes: ftu:FTT_1530

4. Enoyl-Coa Hydratase (C10:0) (rxn34730_c), EC 4.2.1.17, 4.2.1.74
   (S)-Hydroxydecanoyl-CoA <-> H2O + (2E)-Decenoyl-CoA  (cytosol)
   Genes: dex:HWD60_13890

5. 3-Hydroxyacyl-Coa Dehydrogenase (C12:0) (rxn34737_c), EC 1.1.1.211, 1.1.1.35
   3-Oxododecanoyl-CoA + NADH + H+ <-> (S)-3-Hydroxydodecanoyl-CoA + NAD  (cytosol)
   Genes: ftu:FTT_1530

6. Enoyl-Coa Hydratase (C12:0) (rxn34731_c), EC 4.2.1.17, 4.2.1.74
   (S)-3-Hydroxydodecanoyl-CoA <-> H2O + (2E)-Dodecenoyl-CoA  (cytosol)
   Genes: dex:HWD60_13890

7. 3-Hydroxyacyl-Coa Dehydrogenase (C14:0) (rxn34738_c), EC 1.1.1.211, 1.1.1.35
   3-Oxotetradecanoyl-CoA + NADH + H+ <-> (S)-3-Hydroxytetradecanoyl-CoA + NAD  (cytosol)
   Genes: ftu:FTT_1530

8. Enoyl-Coa Hydratase (C14:0) (rxn34732_c), EC 4.2.1.17, 4.2.1.74
   (S)-3-Hydroxytetradecanoyl-CoA <-> H2O + (2E)-Tetradecenoyl-CoA  (cytosol)
   Genes: dex:HWD60_13890

9. 3-ketoacyl-CoA thiolase (rxn19982_c), EC 2.3.1.16
   CoA + 3-Oxododecanoyl-CoA <-> Acetyl-CoA + Decanoyl-CoA  (cytosol)
   Genes: ftu:FTT_1531

10. Acetyl-Coa C-Acyltransferase, Putative / 3-Ketoacyl-Coa Thiolase, Putative (rxn19980_c), EC 2.3.1.16, 2.3.1.9
   Acetyl-CoA + Butyryl-CoA <-> CoA + 3-Oxohexanoyl-CoA  (cytosol)
   Genes: ftu:FTT_1531

11. 3-Hydroxyacyl-Coa Dehydrogenase (C6:0) (rxn34734_c), EC 1.1.1.211, 1.1.1.35
   3-Oxohexanoyl-CoA + NADH + H+ <-> (S)-Hydroxyhexanoyl-CoA + NAD  (cytosol)
   Genes: ftu:FTT_1530

12. Enoyl-Coa Hydratase (C6:0) (rxn34728_c), EC 4.2.1.-, 4.2.1.17, 4.2.1.74
   (S)-Hydroxyhexanoyl-CoA <-> H2O + (2E)-Hexenoyl-CoA  (cytosol)
   Genes: dex:HWD60_13890

13. 3-ketoacyl-CoA thiolase (rxn19979_c), EC 2.3.1.155, 2.3.1.16
   CoA + 3-Oxopalmitoyl-CoA <-> Acetyl-CoA + Myristoyl-CoA  (cytosol)
   Genes: ftu:FTT_1531

14. Acetyl-Coa C-Acyltransferase, Putative / 3-Ketoacyl-Coa Thiolase, Putative (rxn19989_c), EC 2.3.1.16
   Acetyl-CoA + Hexanoyl-CoA <-> CoA + 3-Oxooctanoyl-CoA  (cytosol)
   Genes: ftu:FTT_1531

15. 3-Hydroxyacyl-Coa Dehydrogenase (C8:0) (rxn34735_c), EC 1.1.1.211, 1.1.1.35
   3-Oxooctanoyl-CoA + NADH + H+ <-> (S)-Hydroxyoctanoyl-CoA + NAD  (cytosol)
   Genes: ftu:FTT_1530

16. Enoyl-Coa Hydratase (C8:0) (rxn34729_c), EC 4.2.1.17, 4.2.1.74
   (S)-Hydroxyoctanoyl-CoA <-> H2O + (2E)-Octenoyl-CoA  (cytosol)
   Genes: dex:HWD60_13890

17. 3-ketoacyl-CoA thiolase (rxn19986_c), EC 2.3.1.16
   CoA + 3-Oxotetradecanoyl-CoA <-> Acetyl-CoA + Lauroyl-CoA  (cytosol)
   Genes: ftu:FTT_1531

18. 3-ketoacyl-CoA thiolase (rxn19988_c), EC 2.3.1.16
   CoA + 3-Oxodecanoyl-CoA <-> Acetyl-CoA + Octanoyl-CoA  (cytosol)
   Genes: ftu:FTT_1531

19. (3S)-3-Hydroxyacyl-CoA hydro-lyase (rxn06216_c), EC 4.2.1.-, 4.2.1.134, 4.2.1.17
   (S)-3-Hydroxyacyl-CoA <-> trans-2-Enoyl-CoA + H2O  (cytosol)
   Genes: dex:HWD60_13890